blankName (saracardoso/Metabolic_Models): Glycine, serine and threonine metabolism
Organism: Homo sapiens
63 reactions and 50 genes.

- ATP + glycerate → 3-phospho-D-glycerate + ADP + H+ in the cytosol. MAR00457 (EC 2.7.1.31), encoded by GLYCTK. PMID 16753811, 216417, 2537226, 6252205. Rhea 23517, 23516; KEGG R01514; MetaNetX MNXR100328. Closed in the default model.
- 3-phospho-D-glycerate + NAD+ → 3-phosphonooxypyruvate + H+ + NADH in the cytosol. MAR03839 (EC 1.1.1.95), encoded by PHGDH or UBAC2. PMID 14645240. KEGG R01513; MetaNetX MNXR102527. Closed in the default model.
- 3-phosphonooxypyruvate + glutamate → 3-phosphoserine + AKG in the cytosol. MAR03841 (EC 2.6.1.52), encoded by PSAT1. PMID 12633500, 6089514. KEGG R04173; MetaNetX MNXR103225. Closed in the default model.
- 3-phosphoserine + H2O → Pi + serine in the cytosol. MAR03843 (EC 3.1.3.3), encoded by VPS29 or PSPH. PMID 4307821. KEGG R00582; MetaNetX MNXR103260. Closed in the default model.
- serine + THF → 5,10-methylene-THF + glycine + H2O in the cytosol. MAR03845 (EC 2.1.2.1), encoded by SHMT1. PMID 10762066, 6821365, 8505317. Rhea 15484, 15481; KEGG R00945; MetaNetX MNXR100142. Closed in the default model.
- glycine + SAM → H+ + SAH + sarcosine in the cytosol. MAR03901 (EC 2.1.1.20), encoded by GNMT. PMID 9597750. Rhea 19938, 19937; KEGG R00367; MetaNetX MNXR100391. Closed in the default model.
- formaldehyde + H+ + NADPH + sarcosine → dimethylglycine + H2O + NADP+ in the cytosol. MAR04700 (EC 1.5.8.4), encoded by PDPR or DMGDH. KEGG R01565; MetaNetX MNXR107055. Closed in the default model.
- arginine + glycine ⇌ guanidinoacetate + ornithine in the cytosol. MAR04582 (EC 2.1.4.1), encoded by GATM. PMID 15465786, 9148748. KEGG R00565; MetaNetX MNXR106585.
- glycine + hexanoyl-CoA → CoA + H+ + Hexanoyl-Glycine in the cytosol. Formation of Hexanoyl-Glycine (EC 2.3.1.13), encoded by GLYAT. PMID 500826, 8283379, 22133302, 8725270. Closed in the default model.
- glycine + Suberyl Coenzyme A → CoA + H+ + Suberyl-Glycine in the cytosol. Formation of Suberyl-Glycine (EC 2.3.1.13), encoded by GLYAT. PMID 2775902, 947635. Closed in the default model.
- serine → H+ + NH3 + pyruvate in the cytosol. MAR03883 (EC 4.3.1.17, 4.3.1.19), encoded by SDS or SDSL or SRR. PMID 4433562. KEGG R00220; MetaNetX MNXR104339. Closed in the default model.
- pyruvate + serine → alanine + hydroxypyruvate in the cytosol. MAR04198 (EC 2.6.1.51), encoded by AGXT. PMID 10347152, 6469715. KEGG R00585; MetaNetX MNXR104504.
- serine → dehydroalanine + H2O in the cytosol. MAR04200 (EC 4.3.1.17, 4.3.1.19), encoded by SDS or SDSL or SRR. PMID 4433562. KEGG R00590; MetaNetX MNXR104344.
- dehydroalanine + H2O → H+ + NH3 + pyruvate in the cytosol. MAR03974 (EC 4.3.1.17, 4.3.1.19), encoded by SDS or SDSL or SRR. PMID 15618015, 4156834. KEGG R08698; MetaNetX MNXR94778. Closed in the default model.
- ATP + glycerate → 3-phospho-D-glycerate + ADP + H+ in the mitochondria. MAR00460 (EC 2.7.1.31), encoded by GLYCTK. PMID 16753811, 216417, 2537226, 6252205. Rhea 23517, 23516; KEGG R01514; MetaNetX MNXR100328. Closed in the default model.
- CoA + H+ + isobutyrylglycine → glycine + isobutyryl-CoA in the mitochondria. MAR03750 (EC 2.3.1.13), encoded by GLYAT or GLYATL2 or GLYATL1. PMID 3707752. MetaNetX MNXR103672. Closed in the default model.
- CoA + H+ + isovalerylglycine ⇌ glycine + isovaleryl-CoA in the mitochondria. MAR03771 (EC 2.3.1.13), encoded by GLYAT or GLYATL2 or GLYATL1. PMID 3707752. MetaNetX MNXR103670.
- 2-methylbutyryl-CoA + glycine → 2-methylbutyrylglycine + CoA + H+ in the mitochondria. MAR03782 (EC 2.3.1.13), encoded by GLYAT or GLYATL2 or GLYATL1. PMID 3707752. MetaNetX MNXR103671. Closed in the default model.
- CoA + L-2-amino-3-oxobutanoic acid ⇌ acetyl-CoA + glycine in the mitochondria. MAR03847 (EC 2.3.1.29), encoded by GCAT. Rhea 20739, 20736; KEGG R00371; MetaNetX MNXR100313.
- acetyl-CoA + glycine → CoA + H+ + Acetyl-Glycine in the mitochondria. Acetylation of Glycine, no gene assigned. PMID 24816252.
- acetyl-CoA + threonine → CoA + H+ + Acetyl-Threonine in the mitochondria. Acetylation of Threonine, no gene assigned. PMID 24816252. Closed in the default model.
- acetyl-CoA + homoserine → CoA + H+ + Acetylhomoserine in the mitochondria. Acetylation of Homoserine, no gene assigned. PMID 24816252. Closed in the default model.
- glycine + H+ + succinyl-CoA → 5-aminolevulinate + CO2 + CoA in the mitochondria. MAR04742 (EC 2.3.1.37), encoded by ALAS1 or ALAS2 or CPNE7. PMID 7592562. Rhea 12922, 12921; KEGG R00830; MetaNetX MNXR95695.
- 5,10-methylene-THF + glycine + H2O ⇌ serine + THF in the mitochondria. MAR04792 (EC 2.1.2.1), encoded by SHMT2. PMID 10762066, 6821365, 8505317. Rhea 15484, 15481; KEGG R00945; MetaNetX MNXR100142.
- S-aminomethyldihydrolipoamide + THF → 5,10-methylene-THF + dihydrolipoamide + H+ + NH3 in the mitochondria. MAR08434 (EC 1.8.1.4, 2.1.2.10), encoded by DLD and GCSH and AMT and GLDC. MetaNetX MNXR100067.
- H+ + lipoamide + NADH ⇌ dihydrolipoamide + NAD+ in the mitochondria. MAR06409 (EC 1.8.1.4, 2.1.2.10), encoded by DLD and GCSH and AMT and GLDC. PMID 2643922. KEGG R01698; MetaNetX MNXR100066.
- S-aminomethyldihydrolipoylprotein + THF → 5,10-methylene-THF + dihydrolipoylprotein + H+ + NH3 in the mitochondria. MAR08436 (EC 1.8.1.4, 2.1.2.10), encoded by DLD and GCSH and AMT and GLDC. KEGG R04125; MetaNetX MNXR100068, MNXR100070.
- H+ + lipoylprotein + NADH ⇌ dihydrolipoylprotein + NAD+ in the mitochondria. MAR08437 (EC 1.8.1.4, 2.1.2.10), encoded by DLD and GCSH and AMT and GLDC. KEGG R03815; MetaNetX MNXR100069, MNXR100071.
- glycine + H+ + lipoamide → CO2 + S-aminomethyldihydrolipoamide in the mitochondria. MAR08433 (EC 1.8.1.4, 2.1.2.10), encoded by DLD and GCSH and AMT and GLDC. MetaNetX MNXR100066.
- glycine + H+ + lipoylprotein → CO2 + S-aminomethyldihydrolipoylprotein in the mitochondria. MAR08435 (EC 1.4.4.2), encoded by DLD and GCSH and AMT and GLDC. KEGG R03425; MetaNetX MNXR100067, MNXR100069.
- glycine + propanoyl-CoA → CoA + H+ + Propionyl-Glycine in the mitochondria. Formation of Propionyl-Glycine (EC 2.3.1.13), encoded by GLYAT. Closed in the default model.
- glycine + tiglyl-CoA → CoA + H+ + Tiglyl Glycine in the mitochondria. Formation of Tiglylglycine (EC 2.3.1.13), encoded by GLYAT. Closed in the default model.
- FADH2 + methacrylyl-CoA ⇌ FAD + isobutyryl-CoA in the mitochondria. MAR03752 (EC 1.3.8.5), encoded by ACADSB.
- 3-methylcrotonoylglycine + CoA + H+ → 3-methylcrotonyl-CoA + glycine in the mitochondria. MAR03772 (EC 2.3.1.13), encoded by GLYAT or GLYATL2 or GLYATL1. PMID 657530, 11406611. MetaNetX MNXR103609. Closed in the default model.
- 3-methylcrotonyl-CoA + FADH2 → FAD + isovaleryl-CoA in the mitochondria. MAR03770 (EC 1.3.8.5), encoded by ACADSB. KEGG R04095. Closed in the default model.
- 2-methylbutyryl-CoA + FAD ⇌ FADH2 + tiglyl-CoA in the mitochondria. MAR03784 (EC 1.3.8.5), encoded by ACADSB.
- H2O + O2 + sarcosine → formaldehyde + glycine + H2O2 in the peroxisome. MAR03849 (EC 1.5.3.1, 1.5.99.1), encoded by SARDH or PIPOX. Rhea 13314, 13313; KEGG R00610. Closed in the default model.
- glycine + H2O + O2 → glyoxalate + H+ + H2O2 + NH3 in the peroxisome. MAR04789 (EC 1.4.3.3), encoded by DAO. KEGG R00366; MetaNetX MNXR100352. Closed in the default model.
- alanine + glyoxalate → glycine + pyruvate in the peroxisome. MAR04791 (EC 2.6.1.44), encoded by AGXT. KEGG R00369; MetaNetX MNXR95618. Closed in the default model.
- pyruvate + serine → alanine + hydroxypyruvate in the peroxisome. MAR04467 (EC 2.6.1.51), encoded by AGXT. KEGG R00585; MetaNetX MNXR104504. Closed in the default model.
- aminoacetone + H2O + O2 → H+ + H2O2 + methylglyoxal + NH3 in the cytosol. MAR03852 (EC 1.4.3.21), encoded by AOC3. KEGG R02529; MetaNetX MNXR95149. Closed in the default model.
- H+ + methylglyoxal + NADH → D-lactaldehyde + NAD+ in the cytosol. MAR03856 (EC 1.1.1.79, 1.1.1.81), encoded by GRHPR. KEGG R02527; MetaNetX MNXR101008.
- H+ + L-2-amino-3-oxobutanoic acid → aminoacetone + CO2 in the mitochondria. MAR03860, no gene assigned. KEGG R03758; MetaNetX MNXR95851.
- 2-amino-3-oxoadipate + CoA → glycine + succinyl-CoA in the mitochondria. MAR03939 (EC 2.3.1.37), encoded by ALAS1 or ALAS2 or CPNE7. PMID 7592562. KEGG R00831. Closed in the default model.
- H2O + N-acetyl-L-alanine → acetate + alanine in the cytosol. MAR04199 (EC 3.5.1.14), encoded by ABHD14A-ACY1 or ACY1. PMID 9518469. MetaNetX MNXR103710. Closed in the default model.
- ATP + creatine → ADP + creatine-phosphate + H+ in the cytosol. MAR04584 (EC 2.7.3.2), encoded by CKM or CKMT2 or CKB or CKMT1A or CKMT1B. Closed in the default model.
- choline + NAD+ → betaine_aldehyde + H+ + NADH in the cytosol. MAR04696 (EC 1.1.99.1), encoded by CHDH. KEGG R08557; MetaNetX MNXR96697.
- betaine_aldehyde + H2O + NAD+ → betaine + 2 H+ + NADH in the cytosol. MAR04697 (EC 1.2.1.8), encoded by ALDH7A1. PMID 10505788, 7646513. KEGG R02565; MetaNetX MNXR96237.
- betaine + homocysteine → dimethylglycine + methionine in the cytosol. MAR04699 (EC 2.1.1.5), encoded by BHMT2 or BHMT. KEGG R02821; MetaNetX MNXR96250. Closed in the default model.
- betaine_aldehyde + H2O + NADP+ → betaine + 2 H+ + NADPH in the cytosol. MAR04698 (EC 1.2.1.8), encoded by ALDH7A1. PMID 10505788, 7646513. KEGG R02566; MetaNetX MNXR96238. Closed in the default model.
- alanine + glyoxalate → glycine + pyruvate in the mitochondria. MAR04788 (EC 2.6.1.44), encoded by AGXT2 or AGXT. KEGG R00369; MetaNetX MNXR95618.
- dimethylglycine + FAD + H2O → FADH2 + formaldehyde + sarcosine in the mitochondria. MAR08439 (EC 1.5.8.4), encoded by DMGDH. MetaNetX MNXR97521. Closed in the default model.
- choline + FAD → betaine_aldehyde + FADH2 in the mitochondria. MAR08441 (EC 1.1.99.1), encoded by CHDH. MetaNetX MNXR96702. Closed in the default model.
- betaine_aldehyde + H2O + NAD+ → betaine + 2 H+ + NADH in the mitochondria. MAR08440 (EC 1.2.1.8), encoded by ALDH7A1. KEGG R02565; MetaNetX MNXR96237. Closed in the default model.
- ATP + homoserine → ADP + H+ + O-phospho-L-homoserine in the cytosol. MAR09718 (EC 2.7.1.39), no gene assigned. KEGG R01771; MetaNetX MNXR100737.
- H2O + O-phospho-L-homoserine → Pi + threonine in the cytosol. MAR09486 (EC 4.2.3.1), encoded by THNSL1. KEGG R01466; MetaNetX MNXR104846.
- threonine → acetaldehyde + glycine in the cytosol. MAR04284, no gene assigned. KEGG R00751; MetaNetX MNXR104833. Closed in the default model.
- threonine → 2-oxobutyrate + H+ + NH3 in the cytosol. MAR04348 (EC 4.3.1.19), encoded by SDS or SDSL. KEGG R00996; MetaNetX MNXR104714. Closed in the default model.
- 2-oxobutyrate + CoA + NAD+ → CO2 + NADH + propanoyl-CoA in the cytosol. MAR08442 (EC 1.2.7.2), no gene assigned. MetaNetX MNXR102133. Closed in the default model.
- 6 ATP + 6 glutamate + THF → 6 ADP + 6 H+ + 6 Pi + THF-hexaglutamate in the cytosol. MAR05392 (EC 6.3.2.17), encoded by FPGS. PMID 16859665, 2645826, 2695555, 7027025, 7142207. KEGG R00942; MetaNetX MNXR105464.
- 6 H2O + THF-hexaglutamate → 6 glutamate + THF in the cytosol. MAR05393 (EC 3.4.19.9), encoded by GGH. PMID 12909365, 16859665. KEGG R04242; MetaNetX MNXR105465.
- glyoxalate + H+ + NADPH ⇌ glycolate + NADP+ in the cytosol. MAR07702 (EC 1.1.1.79, 1.1.1.81), encoded by GRHPR. KEGG R00465; MetaNetX MNXR100332.
- glycolate + O2 → glyoxalate + H2O2 in the cytosol. MAR07703 (EC 1.1.3.15), encoded by HAO1 or HAO2. KEGG R00475; MetaNetX MNXR100338. Closed in the default model.